Pyruvate metabolism in Elusimicrobium minutum Pei191
Subsystem of KBase model GCF_000020145.1, a genome-scale metabolic model of Elusimicrobium minutum Pei191. It holds 5 reactions and 3 genes.
The model file names no subsystems; reactions are grouped by the subsystem or pathway that their identifiers have in BiGG, VMH, KEGG or MetaCyc, so a group may be only a fragment of its pathway.

1. (R)-Lactate:ferricytochrome-c 2-oxidoreductase, EC 1.1.2.4
   2 Cytochrome c3+ + D-Lactate ⇌ Pyruvate + 2 H+ + 2 Cytochrome c2+  (cytosol)
   Genes: EMIN_RS05180
   KEGG R00197

2. (R)-Lactate:NAD+ oxidoreductase, EC 1.1.1.28
   NAD + D-Lactate ⇌ NADH + Pyruvate + H+  (cytosol)
   Genes: EMIN_RS05180
   KEGG R00704

3. ATP:pyruvate,phosphate phosphotransferase, EC 2.7.9.1
   ATP + Phosphate + Pyruvate ⇌ PPi + AMP + Phosphoenolpyruvate + 2 H+  (cytosol)
   Genes: EMIN_RS01755
   KEGG R00206

4. (S)-Malate:NADP+ oxidoreductase(oxaloacetate-decarboxylating), EC 1.1.1.40
   NADP + L-Malate → NADPH + CO2 + Pyruvate  (cytosol)
   Genes: EMIN_RS01510
   KEGG R00216

5. (S)-Malate:(acceptor) oxidoreductase, EC 1.1.5.4
   FAD + H+ + L-Malate → Oxaloacetate + FADH2  (cytosol)
   KEGG R01257